One subsystem of Path2Models BMID000000141394, a genome-scale metabolic model of Yersinia pestis CO92: 27 reactions and 19 genes.
The model assigns no subsystems; reactions are grouped by the KEGG pathway of their KEGG reaction, so a group may be only a fragment of its pathway. Arrows are two-way because the pipeline did not curate directions.

1. alpha-D-Glucose 1-phosphate 1,6-phosphomutase, EC 5.4.2.10, 5.4.2.2, 5.4.2.5, 5.4.2.6, 5.4.2.8
   alpha-D-glucose 6-phosphate(2-) <=> alpha-D-glucose 1-phosphate(2-)  (intracellular)
   Genes: pgm [YPO2686]

2. UTP:alpha-D-glucose-1-phosphate uridylyltransferase, EC 2.7.7.9
   H(+) + diphosphate(3-) + UDP-D-glucose(2-) <=> H(+) + UTP (3-) + alpha-D-glucose 1-phosphate(2-)  (intracellular)
   Genes: galU [YPO1539] or galU [YPO1540]

3. UDP-glucose:alpha-D-galactose-1-phosphate uridylyltransferase, EC 2.7.7.12
   alpha-D-galactose 1-phosphate(2-) + UDP-D-glucose(2-) <=> alpha-D-glucose 1-phosphate(2-) + UDP-alpha-D-galactose  (intracellular)
   Genes: galT [YPO1138]

4. UDP-glucose 4-epimerase, EC 5.1.3.2
   UDP-D-glucose(2-) <=> UDP-alpha-D-galactose  (intracellular)
   Genes: galE [YPO1139]

5. UTP:alpha-D-galactose-1-phosphate uridylyltransferase, EC 2.7.7.10
   H(+) + diphosphate(3-) + UDP-alpha-D-galactose <=> H(+) + UTP (3-) + alpha-D-galactose 1-phosphate(2-)  (intracellular)
   Genes: galT [YPO1138]

6. ATP:D-galactose 1-phosphotransferase, EC 2.7.1.6
   H(+) + alpha-D-galactose 1-phosphate(2-) + ADP <=> ATP + D-galactopyranose  (intracellular)
   Genes: galK [YPO1137]

7. R03634, EC 3.2.1.22
   raffinose + D-galactopyranose <=> stachyose + H2O  (intracellular)
   Genes: YPO_RS08900 [YPO1581]

8. R05549, EC 3.2.1.22
   melibiose + D-galactopyranose <=> manninotriose + H2O  (intracellular)
   Genes: YPO_RS08900 [YPO1581]

9. Raffinose galactohydrolase, EC 3.2.1.22
   H2O + raffinose <=> sucrose + D-galactopyranose  (intracellular)
   Genes: YPO_RS08900 [YPO1581]

10. Galactosylglycerol galactohydrolase, EC 3.2.1.22
   H2O + 3-beta-D-galactosyl-sn-glycerol <=> alditol + D-galactopyranose  (intracellular)
   Genes: YPO_RS08900 [YPO1581]

11. Epimelibiose galactohydrolase, EC 3.2.1.22
   H2O + Epimelibiose <=> D-mannopyranose + D-galactopyranose  (intracellular)
   Genes: YPO_RS08900 [YPO1581]

12. Melibiitol galactohydrolase, EC 3.2.1.22
   H2O + 1-O-β-D-glucopyranosyl-D-mannitol <=> D-glucitol + D-galactopyranose  (intracellular)
   Genes: YPO_RS08900 [YPO1581]

13. 3-O-alpha-D-Galactosyl-1D-myo-inositol galactohydrolase, EC 3.2.1.22
   H2O + alpha-D-galactosyl-(1->3)-1D-myo-inositol <=> myo-inositol + D-galactopyranose  (intracellular)
   Genes: YPO_RS08900 [YPO1581]

14. Lactose galactohydrolase, EC 3.2.1.108, 3.2.1.23
   H2O + lactose <=> D-galactopyranose + alpha-D-glucose  (intracellular)
   Genes: YPO_RS09260 [YPO1654]

15. ATP:alpha-D-glucose 6-phosphotransferase, EC 2.7.1.1, 2.7.1.2
   H(+) + alpha-D-glucose 6-phosphate(2-) + ADP <=> ATP + alpha-D-glucose  (intracellular)
   Genes: glk [YPO2977]

16. alpha-D-Glucose 6-phosphate phosphohydrolase, EC 3.1.3.9
   H2O + alpha-D-glucose 6-phosphate(2-) <=> phosphate + alpha-D-glucose  (intracellular)
   Genes: glk [YPO2977]

17. Galactan galactohydrolase, EC 3.2.1.23
   H2O + galactan <=> galactan + D-galactopyranose  (intracellular)
   Genes: YPO_RS05190 [YPO0852] or YPO_RS09260 [YPO1654]

18. melibiose galactohydrolase, EC 3.2.1.20, 3.2.1.22
   melibiose + H2O <=> D-glucopyranose + D-galactopyranose  (intracellular)
   Genes: YPO_RS08900 [YPO1581]

19. sucrose glucohydrolase, EC 3.2.1.10, 3.2.1.20, 3.2.1.26, 3.2.1.48
   sucrose + H2O <=> beta-D-fructofuranose + D-glucopyranose  (intracellular)
   Genes: YPO_RS05170 [YPO0848] or malZ [YPO3200]

20. UTP:D-Tagatose 6-phosphate 1-phosphotransferase, EC 2.7.1.11
   2 H(+) + D-tagatose 1,6-bisphosphate + UDP <=> UTP (3-) + D-tagatofuranose 6-phosphate(2-)  (intracellular)
   Genes: pfkA [YPO0078]

21. ATP:D-tagatose-6-phosphate 1-phosphotransferase, EC 2.7.1.11, 2.7.1.144, 2.7.1.145, 2.7.1.56
   H(+) + D-tagatose 1,6-bisphosphate + ADP <=> ATP + D-tagatofuranose 6-phosphate(2-)  (intracellular)
   Genes: pfkA [YPO0078]

22. CTP:D-Tagatose 6-phosphate 1-phosphotransferase, EC 2.7.1.11
   2 H(+) + D-tagatose 1,6-bisphosphate + CDP <=> CTP(3-) + D-tagatofuranose 6-phosphate(2-)  (intracellular)
   Genes: pfkA [YPO0078]

23. ITP:D-Tagatose 6-phosphate 1-phosphotransferase, EC 2.7.1.11
   2 H(+) + D-tagatose 1,6-bisphosphate + IDP <=> ITP(3-) + D-tagatofuranose 6-phosphate(2-)  (intracellular)
   Genes: pfkA [YPO0078]

24. D-tagatose 1,6-bisphosphate D-glyceraldehyde-3-phosphate-lyase (glycerone-phosphate-forming), EC 4.1.2.40
   D-tagatose 1,6-bisphosphate <=> D-glyceraldehyde 3-phosphate + glycerone phosphate  (intracellular)
   Genes: kbaZ [YPO0832] or YPO_RS05150 [YPO0844]

25. Protein-N(pai)-phosphohistidine:N-Acetyl-D-galactosamine N(pai)-phosphotransferase, EC 2.7.1.69
   2 H(+) + Protein histidine + N-acetyl-D-galactosamine 6-phosphate <=> N-acetyl-D-galactosamine + Protein N(pi)-phospho-L-histidine  (intracellular)
   Genes: agaV [YPO0834] or agaW [YPO0835] or YPO_RS05110 [YPO0836] or agaF [YPO0837]

26. Protein-N(pai)-phosphohistidine:D-Galactosamine N(pai)-phosphotransferase, EC 2.7.1.69
   2 H(+) + D-galactosamine 6-phosphate + Protein histidine <=> Protein N(pi)-phospho-L-histidine + D-Chondrosamine  (intracellular)
   Genes: agaF [YPO0837]

27. N-acetyl-D-galactosamine 6-phosphate amidohydrolase, EC 3.5.1.25
   H2O + N-acetyl-D-galactosamine 6-phosphate <=> acetate + D-galactosamine 6-phosphate  (intracellular)
   Genes: nagA [YPO0838]

Subsystem: Galactose metabolism